626369.3 (emmamglass/ProbioticsAndWomensHealth): Peptidoglycan biosynthesis
Organism: Granulicatella elegans ATCC 700633
6 reactions and 9 genes.
The model file names no subsystems; reactions are grouped by the subsystem or pathway that their identifiers have in BiGG, VMH, KEGG or MetaCyc, so a group may be only a fragment of its pathway.
Gene identifiers with a prefix, such as clj:CLJU_c32240, appear to be sequence matches in KEGG and can belong to other species.

1. Undecaprenyl-diphosphate phosphohydrolase, EC 3.6.1.27
   Bactoprenyl diphosphate + H2O => Undecaprenylphosphate + Phosphate + 2 H+  (cytosol)
   Genes: clj:CLJU_c32240 or ssg:Selsp_0699

2. Udpmurac(Oyl-L-Ala-D-Gamma-Glu-L-Lys-D-Ala-D-Ala):Undecaprenyl-Phosphate Phospho-N-Acetylmuramoyl-Pentapeptide-Transferase, EC 2.7.8.13
   UDPMurAc(oyl-L-Ala-D-gamma-Glu-L-Lys-D-Ala-D-Ala) + Undecaprenylphosphate <=> MurAc(oyl-L-Ala-D-gamma-Glu-L-Lys-D-Ala-D-Ala)-diphospho- undecaprenol + UMP  (cytosol)
   Genes: jeh:EJN90_10815

3. Udp-N-Acetylmuramoyl-L-Alanyl-Gamma-D-Glutamyl-Meso-2,6-Diaminopimeloyl-D-Alanyl-D-Alanine:Undecaprenyl-Phosphate Phospho-N-Acetylmuramoyl-Pentapeptide-Transferase, EC 2.7.8.13
   Undecaprenylphosphate + UDP-N-acetylmuramoyl-L-alanyl-D-glutamyl-6-carboxy-L-lysyl-D-alanyl- D-alanine <=> UMP + Undecaprenyl-diphospho-N-acetylmuramoyl-L-alanyl-D-glutamyl-meso-2-6-diaminopimeloyl-D-alanyl-D-alanine  (cytosol)
   Genes: jeh:EJN90_10815

4. Udp-N-Acetyl-D-Glucosamine:Undecaprenyl-Diphospho-N-Acetylmuramoyl-L-Alanyl-Gamma-D-Glutamyl-Meso-2,6-Diaminopimeloyl-D-Alanyl-D-Alanine 4-Beta-N-Acetylglucosaminlytransferase, EC 2.4.1.227
   Undecaprenyl-diphospho-N-acetylmuramoyl-L-alanyl-D-glutamyl-meso-2-6-diaminopimeloyl-D-alanyl-D-alanine + UDP-N-acetylglucosamine <=> Undecaprenyl-diphospho-N-acetylmuramoyl--N-acetylglucosamine-L-ala-D-glu-meso-2-6-diaminopimeloyl-D-ala-D-ala + UDP  (cytosol)
   Genes: lxy:O159_16300 or jar:G7057_09190

5. Udp-N-Acetyl-D-Glucosamine:N-Acetyl-Alpha-D-Muramyl(Oyl-L-Ala-Gamma-D-Glu-L-Lys-D-Ala-D-Ala)-Diphosphoundecaprenol 4-Beta-N-Acetylglucosaminlytransferase, EC 2.4.1.227
   MurAc(oyl-L-Ala-D-gamma-Glu-L-Lys-D-Ala-D-Ala)-diphospho- undecaprenol + UDP-N-acetylglucosamine <=> Undecaprenyl-diphospho-N-acetylmuramoyl-(N-acetylglucosamine)-L-alanyl-gamma-D-glutamyl-L-lysyl-D-alanyl-D-alanine + UDP  (cytosol)
   Genes: lxy:O159_16300 or jar:G7057_09190

6. Udp-N-Acetylmuramoyl-L-Alanyl-D-Glutamyl-L-Lysine:Alanyl-D-Alanine Ligase (Adp-Forming), EC 6.3.2.10
   UDP-N-acetylmuramoyl-L-alanyl-D-glutamyl-L-lysine + ATP + Ala-Ala <=> UDP-N-acetylmuramoyl-L-alanyl-D-glutamyl-L-lysyl-D-alanyl-D-alanine + ADP + Phosphate + H+  (cytosol)
   Genes: eth:CK496_00880 or jeh:EJN90_05040 or halk:CUU95_12670 or slac:SKTS_14590